One subsystem of KBase model GCF_001880325.1, a genome-scale metabolic model of Thermus brockianus: 48 reactions and 32 genes.
The model file names no subsystems; reactions are grouped by the subsystem or pathway that their identifiers have in BiGG, VMH, KEGG or MetaCyc, so a group may be only a fragment of its pathway.

reaction | equation | compartment | EC | gene rule | PMID
ATP:AMP phosphotransferase | ATP + AMP + H+ <-> 2 ADP | cytosol | 2.7.4.3 | A0O31_RS07180 | -
1-(5-Phospho-D-ribosyl)-5-amino-4-imidazolecarboxylate carboxy-lyase | H+ + 5'-Phosphoribosyl-4-carboxy-5-aminoimidazole <-> CO2 + AIR | cytosol | 4.1.1.21 | (A0O31_RS08145 and A0O31_RS08140) or A0O31_RS08140 or A0O31_RS08145 | -
2-(Formamido)-N1-(5-phosphoribosyl)acetamidine cyclo-ligase (ADP-forming) | ATP + 5'-Phosphoribosylformylglycinamidine <-> ADP + Phosphate + H+ + AIR | cytosol | 6.3.3.1 | A0O31_RS03520 | -
rxn04457 | 5-Hydroxy-2-oxo-4-ureido-2,5-dihydro-1H-imidazole-5-carboxylate -> CO2 + (R)-Allantoin | cytosol | - | - | -
5-phosphoribosylamine:diphosphate phospho-alpha-D-ribosyltransferase (glutamate-amidating) | H2O + L-Glutamine + PRPP -> PPi + L-Glutamate + H+ + 5-Phosphoribosylamine | cytosol | 2.4.2.14 | A0O31_RS03575 | -
5-Phospho-D-ribosylamine:glycine ligase (ADP-forming) | ATP + Glycine + 5-Phosphoribosylamine -> ADP + Phosphate + H+ + GAR | cytosol | 6.3.4.13 | A0O31_RS08430 | -
10-Formyltetrahydrofolate:5'-phosphoribosylglycinamide formyltransferase | 10-Formyltetrahydrofolate + GAR <-> H+ + Tetrahydrofolate + N-Formyl-GAR | cytosol | 2.1.2.2 | A0O31_RS08425 | -
10-Formyltetrahydrofolate:5'-phosphoribosyl-5-amino-4-imidazolecarboxamide formyltransferase | 10-Formyltetrahydrofolate + AICAR <-> Tetrahydrofolate + FAICAR | cytosol | 2.1.2.3 | A0O31_RS00670 | -
IMP 1,2-hydrolase (decyclizing) | H2O + IMP <-> FAICAR | cytosol | 2.1.2.3, 3.5.4.10 | A0O31_RS00670 | -
5'-Phosphoribosylformylglycinamide:L-glutamine amido-ligase (ADP-forming) | H2O + ATP + L-Glutamine + N-Formyl-GAR -> ADP + Phosphate + L-Glutamate + H+ + 5'-Phosphoribosylformylglycinamidine | cytosol | 6.3.5.3 | A0O31_RS03560 and A0O31_RS03570 and A0O31_RS03555 | -
ATP:GDP phosphotransferase | ATP + GDP <-> ADP + GTP | cytosol | 2.7.4.6 | A0O31_RS05965 | -
Adenosine 5'-monophosphate phosphohydrolase | H2O + AMP -> Phosphate + Adenosine | cytosol | 3.1.3.5 | A0O31_RS03380 | -
Adenosine:phosphate alpha-D-ribosyltransferase | Phosphate + Adenosine <-> Adenine + Ribose 1-phosphate | cytosol | 2.4.2.1 | A0O31_RS02370 and A0O31_RS09310 | -
AMP:diphosphate phospho-D-ribosyltransferase | PRPP + Adenine -> PPi + AMP + H+ | cytosol | 2.4.2.7, 2.4.2.8 | A0O31_RS07475 and A0O31_RS07470 | -
Deoxyadenosine:orthophosphate ribosyltransferase | Phosphate + Deoxyadenosine <-> Adenine + deoxyribose-1-phosphate | cytosol | 2.4.2.1 | A0O31_RS02370 and A0O31_RS09310 | -
Deoxyguanosine:orthophosphate ribosyltransferase | Phosphate + Deoxyguanosine <-> Guanine + deoxyribose-1-phosphate | cytosol | 2.4.2.1, 2.4.2.4 | A0O31_RS02370 and A0O31_RS09310 | -
guanosine:phosphate alpha-D-ribosyltransferase | Phosphate + Guanosine <-> Guanine + Ribose 1-phosphate | cytosol | 2.4.2.1, 2.4.2.15 | A0O31_RS02370 and A0O31_RS09310 | -
GMP:diphosphate 5-phospho-alpha-D-ribosyltransferase | PRPP + Guanine -> PPi + H+ + GMP | cytosol | 2.4.2.22, 2.4.2.7, 2.4.2.8 | A0O31_RS06990 or A0O31_RS08285 | -
Guanosine 5'-monophosphate phosphohydrolase | H2O + GMP -> Phosphate + Guanosine | cytosol | 3.1.3.5 | A0O31_RS03380 | -
ATP:GMP phosphotransferase | ATP + H+ + GMP <-> ADP + GDP | cytosol | 2.7.4.8 | A0O31_RS07335 | -
inosine:phosphate alpha-D-ribosyltransferase | Phosphate + Inosine <-> HYXN + Ribose 1-phosphate | cytosol | 2.4.2.1, 2.4.2.15 | A0O31_RS02370 and A0O31_RS09310 | -
IMP:diphosphate phospho-D-ribosyltransferase | PRPP + HYXN -> PPi + H+ + IMP | cytosol | 2.4.2.8 | A0O31_RS06990 | -
IMP:L-aspartate ligase (GDP-forming) | GTP + L-Aspartate + IMP -> Phosphate + GDP + 2 H+ + Adenylosuccinate | cytosol | 6.3.4.4 | A0O31_RS06975 | -
N6-(1,2-dicarboxyethyl)AMP AMP-lyase (fumarate-forming) | Adenylosuccinate <-> AMP + Fumarate | cytosol | 4.3.2.2 | A0O31_RS03545 | -
1-(5'-Phosphoribosyl)-5-amino-4-(N-succinocarboxamide)-imidazole AMP-lyase | SAICAR <-> H+ + Fumarate + AICAR | cytosol | 4.3.2.2 | A0O31_RS03545 | -
Inosine 5'-monophosphate phosphohydrolase | H2O + IMP -> Phosphate + Inosine | cytosol | 3.1.3.5, 3.1.3.99 | A0O31_RS03380 | -
IMP:NAD+ oxidoreductase | H2O + NAD + IMP <-> NADH + H+ + XMP | cytosol | 1.1.1.205 | A0O31_RS02730 | -
Xanthosine 5'-phosphate phosphohydrolase | H2O + XMP -> Phosphate + Xanthosine | cytosol | 3.1.3.5 | A0O31_RS03380 | -
Xanthosine:orthophosphate ribosyltransferase | Phosphate + Xanthosine <-> XAN + Ribose 1-phosphate | cytosol | 2.4.2.-, 2.4.2.1 | A0O31_RS02370 and A0O31_RS09310 | -
XMP:pyrophosphate phosphoribosyltransferase | PRPP + XAN -> PPi + H+ + XMP | cytosol | 2.4.2.22, 2.4.2.8 | A0O31_RS06990 or A0O31_RS08285 | -
Xanthosine-5'-phosphate:ammonia ligase (AMP-forming) | ATP + NH3 + XMP -> PPi + AMP + 3 H+ + GMP | cytosol | 6.3.4.1, 6.3.5.2 | - | -
Deoxyinosine:orthophosphate ribosyltransferase | Phosphate + Deoxyinosine <-> HYXN + deoxyribose-1-phosphate | cytosol | 2.4.2.1, 2.4.2.4 | A0O31_RS02370 and A0O31_RS09310 | -
1-(5-Phosphoribosyl)-5-amino-4-carboxyimidazole:L-aspartate ligase (ADP-forming) | ATP + L-Aspartate + 5'-Phosphoribosyl-4-carboxy-5-aminoimidazole -> ADP + Phosphate + H+ + SAICAR | cytosol | 6.3.2.6 | A0O31_RS03550 | -
ATP:IDP phosphotransferase | ATP + IDP <-> ADP + ITP | cytosol | 2.7.4.6 | A0O31_RS05965 | -
ADPribose ribophosphohydrolase | H2O + ADPribose -> AMP + 2 H+ + ribose-5-phosphate | cytosol | 3.6.1.-, 3.6.1.13, 3.6.1.21 | A0O31_RS08250 and A0O31_RS00680 | -
2'-Deoxyadenosine 5'-diphosphate:oxidized-thioredoxin 2'-oxidoreductase | ADP + trdrd -> H2O + dADP + trdox | cytosol | 1.17.4.1 | A0O31_RS11520 or A0O31_RS11525 | -
ATP:dAMP phosphotransferase | ATP + H+ + dAMP <-> ADP + dADP | cytosol | 2.7.4.11, 2.7.4.3 | A0O31_RS07180 | -
ATP:dADP phosphotransferase | ATP + dADP <-> ADP + dATP | cytosol | 2.7.4.6 | A0O31_RS05965 | -
ATP:sulfate adenylyltransferase | ATP + Sulfate <-> PPi + APS | cytosol | 2.7.7.4 | A0O31_RS08860 | -
ATP diphosphate-lyase (cyclizing; 3',5'-cyclic-AMP-forming) | ATP -> PPi + H+ + cAMP | cytosol | 4.6.1.1 | A0O31_RS11935 or A0O31_RS11935 | -
2'-Deoxyguanosine 5'-diphosphate:oxidized-thioredoxin 2'-oxidoreductase | GDP + trdrd -> H2O + dGDP + trdox | cytosol | 1.17.4.1 | A0O31_RS11520 or A0O31_RS11525 | -
ATP:(d)GMP phosphotransferase | ATP + H+ + dGMP <-> ADP + dGDP | cytosol | 2.7.4.12, 2.7.4.8 | A0O31_RS07335 | -
ATP:dGDP phosphotransferase | ATP + dGDP <-> ADP + dGTP | cytosol | 2.7.4.6 | A0O31_RS05965 | -
ATP:carbamate phosphotransferase | ATP + CO2 + NH3 -> ADP + 2 H+ + Carbamoylphosphate | cytosol | 2.7.2.2 | - | -
2'-Deoxyguanosine 5'-monophosphate phosphohydrolase | H2O + dGMP -> Phosphate + Deoxyguanosine | cytosol | 3.1.3.5 | A0O31_RS03380 | -
ATP:deoxyguanosine 5'-phosphotransferase | ATP + Deoxyguanosine <-> ADP + H+ + dGMP | cytosol | 2.7.1.113 | A0O31_RS02495 and A0O31_RS02500 | -
ATP:deoxyadenosine 5'-phosphotransferase | ATP + Deoxyadenosine <-> ADP + H+ + dAMP | cytosol | 2.7.1.76 | A0O31_RS02495 and A0O31_RS02500 | -
2'-Deoxyadenosine 5'-monophosphate phosphohydrolase | H2O + dAMP -> Phosphate + Deoxyadenosine | cytosol | 3.1.3.5 | A0O31_RS03380 | -

Subsystem: Purine metabolism